One subsystem of Path2Models BMID000000141958, a genome-scale metabolic model of Lacinutrix sp. (strain 5H-3-7-4): 25 reactions and 30 genes.
The model assigns no subsystems; reactions are grouped by the KEGG pathway of their KEGG reaction, so a group may be only a fragment of its pathway. Arrows are two-way because the pipeline did not curate directions.

1. L-serine hydro-lyase (adding homocysteine; L-cystathionine-forming), EC 4.2.1.22
   H2O + L-cystathionine dizwitterion ⇌ homocysteine zwitterion + L-serine  (intracellular)
   Genes: Lacal_1808 or Lacal_2360
   KEGG R01290

2. L-cystathionine L-homocysteine-lyase (deaminating; pyruvate-forming), EC 4.4.1.8
   H2O + L-cystathionine dizwitterion ⇌ homocysteine zwitterion + NH4(+) + pyruvate  (intracellular)
   Genes: Lacal_0860 or Lacal_2186
   KEGG R01286

3. S-Adenosyl-L-homocysteine hydrolase, EC 3.3.1.1
   S-adenosyl-L-homocysteine + H2O ⇌ homocysteine zwitterion + adenosine  (intracellular)
   Genes: Lacal_1235 or MetaCyc_GHSZ_1253_MONOMER
   KEGG R00192

4. O-acetyl-L-homoserine:hydrogen sulfide S-(3-amino-3-carboxypropyl)transferase, EC 2.5.1.49, 4.2.99.10, 4.2.99.8
   O-acetyl-L-homoserine zwitterion + hydrogen sulfide ⇌ homocysteine zwitterion + acetate  (intracellular)
   Genes: Lacal_0593 or MetaCyc_GHSZ_606_MONOMER
   KEGG R01287

5. O-acetyl-L-homoserine acetate-lyase (L-homocysteine forming), EC 2.5.1.49
   H(+) + thioredoxin + trioxidosulfanidosulfate(1-) + O-acetyl-L-homoserine zwitterion ⇌ homocysteine zwitterion + thioredoxin disulfide + acetate + HSO(3)(-)  (intracellular)
   Genes: Lacal_0593
   KEGG R02026

6. O3-acetyl-L-serine:hydrogen-sulfide 2-amino-2-carboxyethyltransferase, EC 2.5.1.47, 2.5.1.49, 2.5.1.65, 4.2.99.8
   acetate + L-cysteine zwitterion ⇌ O-acetyl-L-serine zwitterion + hydrogen sulfide  (intracellular)
   Genes: MetaCyc_GHSZ_606_MONOMER or MetaCyc_GHSZ_1838_MONOMER or MetaCyc_GHSZ_2401_MONOMER
   KEGG R00897

7. acetyl-CoA:L-serine O-acetyltransferase, EC 2.3.1.30
   CoA + O-acetyl-L-serine zwitterion ⇌ acetyl-CoA(4-) + L-serine  (intracellular)
   KEGG R00586

8. Acetyl-CoA:L-homoserine O-acetyltransferase, EC 2.3.1.31
   CoA + O-acetyl-L-homoserine zwitterion ⇌ acetyl-CoA(4-) + L-homoserine zwitterion  (intracellular)
   Genes: Lacal_0591 or MetaCyc_GHSZ_604_MONOMER
   KEGG R01776

9. L-Homoserine:NAD+ oxidoreductase, EC 1.1.1.3
   H(+) + NADH(2-) + L-aspartate 4-semialdehyde ⇌ L-homoserine zwitterion + NAD(+)  (intracellular)
   Genes: Lacal_2613
   KEGG R01773

10. L-homoserine:NADP+ oxidoreductase, EC 1.1.1.3
   H(+) + L-aspartate 4-semialdehyde + NADPH ⇌ L-homoserine zwitterion + NADP(+)  (intracellular)
   Genes: Lacal_2613 or MetaCyc_GHSZ_2657_MONOMER
   KEGG R01775

11. L-Aspartate-4-semialdehyde:NADP+ oxidoreductase (phosphorylating), EC 1.2.1.11
   H(+) + 4-phosphonato-L-aspartic acid(2-) + NADPH ⇌ L-aspartate 4-semialdehyde + NADP(+) + phosphate  (intracellular)
   Genes: Lacal_0922 or MetaCyc_GHSZ_937_MONOMER
   KEGG R02291

12. L-Serine hydro-lyase, EC 4.3.1.17
   2-aminoacrylic acid + H2O ⇌ L-serine  (intracellular)
   Genes: Lacal_2301
   KEGG R00590

13. O3-Acetyl-L-serine acetate-lyase (adding hydrogen sulfide), EC 2.5.1.47, 2.5.1.48
   H(+) + S-sulfo-L-cysteine + acetate ⇌ trioxidosulfanidosulfate(1-) + O-acetyl-L-serine zwitterion  (intracellular)
   Genes: MetaCyc_GHSZ_606_MONOMER or MetaCyc_GHSZ_1838_MONOMER or MetaCyc_GHSZ_2401_MONOMER
   KEGG R03132

14. 3-Mercaptopyruvate:cyanide sulfurtransferase, EC 2.8.1.2
   pyruvate + trioxidosulfanidosulfate(1-) ⇌ 3-mercaptopyruvate + HSO(3)(-)  (intracellular)
   Genes: Lacal_2562
   KEGG R03105

15. L-cysteine:2-oxoglutarate aminotransferase, EC 2.6.1.1
   2-oxoglutarate + L-cysteine zwitterion ⇌ 3-mercaptopyruvate + glutamate(1-)  (intracellular)
   Genes: Lacal_0518 or Lacal_1435
   KEGG R00896

16. L-Cysteine:2-oxoglutarate aminotransferase, EC 2.6.1.1, 2.6.1.3
   2-oxoglutarate + L-cysteine zwitterion ⇌ 3-mercaptopyruvate + L-glutamate  (intracellular)
   Genes: Lacal_0518 or Lacal_1435
   KEGG R00895

17. L-cysteate:2-oxoglutarate aminotransferase, EC 2.6.1.1
   2-oxoglutarate + L-cysteate(1-) ⇌ 3-sulfonatopyruvate(2-) + L-glutamate  (intracellular)
   Genes: Lacal_0518 or Lacal_1435 or MetaCyc_GHSZ_529_MONOMER or MetaCyc_GHSZ_1457_MONOMER
   KEGG R02433

18. 3-sulfino-L-alanine:2-oxoglutarate aminotransferase, EC 2.6.1.-, 2.6.1.1
   2-oxoglutarate + 3-sulfino-L-alanine ⇌ 3-sulfinyl-pyruvate + L-glutamate  (intracellular)
   Genes: Lacal_0518 or Lacal_1435
   KEGG R02619

19. L-Cysteine hydrogen-sulfide-lyase (deaminating; pyruvate-forming), EC 4.1.99.1, 4.4.1.1, 4.4.1.8
   H2O + L-cysteine zwitterion ⇌ H(+) + NH4(+) + pyruvate + hydrogen sulfide  (intracellular)
   Genes: Lacal_0860 or Lacal_2186 or MetaCyc_GHSZ_875_MONOMER
   KEGG R00782

20. L-methionine methanethiol-lyase (deaminating;2-oxobutanoate-forming), EC 4.4.1.11
   H2O + L-methionine zwitterion ⇌ NH4(+) + 2-oxobutanoate + methanethiol  (intracellular)
   Genes: Lacal_2227
   KEGG R00654

21. L-cystathionine cysteine-lyase (deaminating; 2-oxobutanoate-forming), EC 4.4.1.1
   H2O + L-cystathionine dizwitterion ⇌ NH4(+) + 2-oxobutanoate + L-cysteine zwitterion  (intracellular)
   Genes: MetaCyc_GHSZ_875_MONOMER
   KEGG R01001

22. L-Cystine L-Cysteine-lyase (deaminating), EC 4.4.1.1, 4.4.1.8
   H2O + L-cystine zwitterion ⇌ NH4(+) + pyruvate + 3-disulfanyl-L-alanine zwitterion  (intracellular)
   Genes: Lacal_0860 or Lacal_2186
   KEGG R02408

23. 5-Methyltetrahydrofolate:L-homocysteine S-methyltransferase, EC 2.1.1.13, 2.1.1.14
   L-methionine zwitterion + (6S)-5,6,7,8-tetrahydrofolate ⇌ homocysteine zwitterion + 5-methyltetrahydrofolate(2-)  (intracellular)
   KEGG R00946

24. ATP:L-aspartate 4-phosphotransferase, EC 2.7.2.4
   ATP + L-aspartate(1-) ⇌ 4-phosphonato-L-aspartic acid(2-) + ADP  (intracellular)
   Genes: Lacal_0780 or Lacal_1195 or Lacal_2613 or MetaCyc_GHSZ_795_MONOMER or MetaCyc_GHSZ_1213_MONOMER
   KEGG R00480

25. ATP:L-methionine S-adenosyltransferase, EC 2.5.1.6
   H2O + ATP + L-methionine zwitterion ⇌ diphosphate(3-) + S-adenosyl-L-methionine + phosphate  (intracellular)
   Genes: Lacal_0467 or MetaCyc_GHSZ_476_MONOMER
   KEGG R00177

Genes: Lacal_1808, Lacal_2360, Lacal_0780, Lacal_1195, Lacal_2613, MetaCyc_GHSZ_795_MONOMER, MetaCyc_GHSZ_1213_MONOMER, Lacal_0922, MetaCyc_GHSZ_937_MONOMER, MetaCyc_GHSZ_2657_MONOMER, Lacal_0860, Lacal_2186, Lacal_0467, MetaCyc_GHSZ_476_MONOMER, Lacal_1235, MetaCyc_GHSZ_1253_MONOMER, Lacal_2227, Lacal_2301, Lacal_0518, Lacal_1435, MetaCyc_GHSZ_529_MONOMER, MetaCyc_GHSZ_1457_MONOMER, MetaCyc_GHSZ_875_MONOMER, Lacal_2562, Lacal_0591, MetaCyc_GHSZ_604_MONOMER, Lacal_0593, MetaCyc_GHSZ_606_MONOMER, MetaCyc_GHSZ_1838_MONOMER, MetaCyc_GHSZ_2401_MONOMER

Subsystem: Cysteine and methionine metabolism